Saccharomyces cerevisiae-O-971.6734299392424 (SandraCastilloPriego/CarveFungi): Cysteine and methionine metabolism
Organism: Saccharomyces cerevisiae
20 reactions and 19 genes.
The model file names no subsystems; reactions are grouped by the subsystem or pathway that their identifiers have in BiGG, VMH, KEGG or MetaCyc, so a group may be only a fragment of its pathway.

reaction | equation | compartment | EC | gene rule | PMID
UF00989_C: Acetyl-CoA:L-homoserine O-acetyltransferase (2.3.1.31) | acetyl-CoA(4-) + L-homoserine zwitterion <=> O-acetyl-L-homoserine zwitterion + coenzyme A(4-) | cytosol | 2.3.1.31 | - | -
UF01165_C: O-Acetyl-L-homoserine succinate-lyase (adding cysteine) (2.5.1.48) | O-acetyl-L-homoserine zwitterion + L-cysteine zwitterion => acetate + L-cystathionine dizwitterion + H+ | cytosol | 2.5.1.48 | NP_013628.1 or NP_012664.1 | -
UF02151_C: L-cystathionine L-homocysteine-lyase (deaminating; pyruvate-forming) | L-cystathionine dizwitterion + H2O => ammonium + L-homocysteine zwitterion + pyruvate | cytosol | 4.4.1.8, 4.4.1.13 | NP_011331.3 | -
UF00824_C: S-Adenosyl-L-methionine:L-homocysteine S-methyltransferase (2.1.1.10) | S-adenosyl-L-methionine zwitterion + L-homocysteine zwitterion => S-adenosyl-L-homocysteine zwitterion + 2 H+ + L-methionine zwitterion | cytosol | 2.1.1.10 | NP_013038.1 or NP_015050.1 | -
UF01748_C: S-Adenosyl-L-homocysteine hydrolase (3.3.1.1) | S-adenosyl-L-homocysteine zwitterion + H2O + H+ <=> adenosine + L-homocysteine zwitterion | cytosol | 3.3.1.1 | NP_010961.3 | -
UF01170_C: ATP:L-methionine S-adenosyltransferase (2.5.1.6) | ATP(4-) + H2O + L-methionine zwitterion => S-adenosyl-L-methionine zwitterion + phosphate + diphosphate(3-) | cytosol | 2.5.1.6 | NP_013281.1 or NP_010790.3 | -
UF01908_C: S-adenosyl-L-methionine carboxy-lyase [S-adenosyl 3-(methylsulfanyl)propylamine-forming] (4.1.1.50) | S-adenosyl-L-methionine zwitterion + H+ => S-adenosylmethioninaminium + CO2 | cytosol | 4.1.1.50 | NP_014590.1 | -
UF01153_C: S-adenosylmethioninamine:putrescine 3-aminopropyltransferase (2.5.1.16) | S-adenosylmethioninaminium + putrescine => 5'-S-methyl-5'-thioadenosine + H+ + spermidine(3+) | cytosol | 2.5.1.16 | NP_014448.1 | -
UF01131_C: S-methyl-5'-thioadenosine:phosphate S-methyl-5-thio-D-ribosyl-transferase (2.4.2.28) | 5'-S-methyl-5'-thioadenosine + phosphate => S-methyl-5-thio-alpha-D-ribose 1-phosphate(2-) + adenine | cytosol | 2.4.2.28 | NP_013117.1 | -
UF02166_C: 5-methylthio-5-deoxy-D-ribose-1-phosphate ketol-isomerase (5.3.1.23) | S-methyl-5-thio-alpha-D-ribose 1-phosphate(2-) <=> S-methyl-5-thio-D-ribulose 1-phosphate(2-) | cytosol | 5.3.1.23 | NP_015443.1 | -
UF01967_C: S-methyl-5-thio-D-ribulose-1-phosphate hydro-lyase (4.2.1.109) | S-methyl-5-thio-D-ribulose 1-phosphate(2-) => 5-(methylsulfanyl)-2,3-dioxopentyl phosphate(2-) + H2O | cytosol | 4.2.1.109 | NP_012558.3 | -
UF01671_C: 5-(methylthio)-2,3-dioxopentyl-phosphate phosphohydrolase (isomerizing) (3.1.3.77) | 5-(methylsulfanyl)-2,3-dioxopentyl phosphate(2-) + H2O => 1,2-dihydroxy-5-(methylthio)pent-1-en-3-one + phosphate | cytosol | 3.1.3.77 | NP_010876.2 | -
UF00329_C: 1.2-dihydroxy-5-(methylthio)pent-1-en-3-one:oxygen oxidoreductase (formate- and CO-forming) (1.13.11.53) | 1,2-dihydroxy-5-(methylthio)pent-1-en-3-one + dioxygen => carbon monoxide + formate + 2 H+ + 3-(methylthio)propionate | cytosol | 1.13.11.53 | NP_013722.1 | -
UF03571_C: 1,2-dihydroxy-5-(methylthio)pent-1-en-3-one:oxygen oxidoreductase (formate-forming) | 1,2-dihydroxy-5-(methylthio)pent-1-en-3-one + dioxygen => 4-methylthio-2-oxobutanoate + formate + 2 H+ | cytosol | 1.13.11.54 | NP_013722.1 | -
UF01225_C: L-methionine:2-oxo-acid aminotransferase | 2-oxoglutarate + L-methionine zwitterion <=> 4-methylthio-2-oxobutanoate + L-glutamate | cytosol | 2.6.1.5, 2.6.1.57 | NP_011313.1 | -
UF01154_C: S-adenosylmethioninamine:spermidine 3-aminopropyltransferase (2.5.1.16|2.5.1.22) | S-adenosylmethioninaminium + spermidine(3+) => 5'-S-methyl-5'-thioadenosine + H+ + spermine(4+) | cytosol | 2.5.1.16, 2.5.1.22 | NP_013247.1 or NP_014448.1 | -
UF01168_C: O-acetyl-L-homoserine:hydrogen sulfide S-(3-amino-3-carboxypropyl)transferase (2.5.1.49) | O-acetyl-L-homoserine zwitterion + hydrogen sulfide => acetate + H+ + L-homocysteine zwitterion | cytosol | 2.5.1.49 | NP_013406.1 | -
UF01167_C: O-Succinyl-L-homoserine succinate-lyase (deaminating 2-oxobutanoate-forming) (2.5.1.48) | H2O + O-succinyl-L-homoserinate(1-) => 2-oxobutanoate + H+ + ammonium + succinate(2-) | cytosol | 2.5.1.48 | NP_013628.1 or NP_012664.1 | -
UF02144_C: L-cysteine hydrogen-sulfide-lyase (deaminating pyruvate-forming) (4.4.1.1) | L-cysteine zwitterion + H2O => hydrogen sulfide + ammonium + pyruvate | cytosol | 4.4.1.1 | NP_009390.1 | -
UF01164_C: O4-succinyl-L-homoserine:hydrogen sulfide S-(3-amino-3-carboxypropyl)transferase (2.5.1.48) | hydrogen sulfide + O-succinyl-L-homoserinate(1-) => H+ + L-homocysteine zwitterion + succinate(2-) | cytosol | 2.5.1.48 | NP_013628.1 or NP_012664.1 | -

Genes: NP_013722.1, NP_013038.1, NP_015050.1, NP_013117.1, NP_014448.1, NP_013247.1, NP_013628.1, NP_012664.1, NP_013406.1, NP_013281.1, NP_010790.3, NP_011313.1, NP_010876.2, NP_010961.3, NP_014590.1, NP_012558.3, NP_009390.1, NP_011331.3, NP_015443.1